One subsystem of Path2Models BMID000000140592, a genome-scale metabolic model of Roseburia hominis (strain DSM 16839 / NCIMB 14029 / A2-183): 4 reactions and 9 genes.
The model assigns no subsystems; reactions are grouped by the KEGG pathway of their KEGG reaction, so a group may be only a fragment of its pathway. Arrows are two-way because the pipeline did not curate directions.

reaction | equation | compartment | EC | gene rule | PMID
dTDP-6-deoxy-L-talose:NADP+ 4-oxidoreductase | H(+) + dTDP-4-dehydro-6-deoxy-L-mannose(2-) + NADPH ⇌ NADP(+) + dTDP-6-deoxy-beta-L-mannose | intracellular | 1.1.1.133, 1.1.1.134 | rfbD [RHOM_12385] or MetaCyc_GHYQ_2506_MONOMER | -
dTDP-4-dehydro-6-deoxy-D-glucose 3,5-epimerase | dTDP-4-dehydro-6-deoxy-L-mannose(2-) ⇌ dTDP-4-dehydro-6-deoxy-alpha-D-glucose | intracellular | 5.1.3.13 | rfbC [RHOM_12365] or MetaCyc_GHYQ_2473_MONOMER or MetaCyc_GHYQ_2502_MONOMER | -
dTDPglucose 4,6-hydro-lyase | H2O + dTDP-4-dehydro-6-deoxy-alpha-D-glucose ⇌ dTDP-alpha-D-glucose | intracellular | 4.2.1.46 | rfbB [RHOM_12375] or MetaCyc_GHYQ_2504_MONOMER | -
dTTP:alpha-D-glucose-1-phosphate thymidylyltransferase | H(+) + diphosphate(3-) + dTDP-alpha-D-glucose ⇌ H(+) + dTTP(3-) + alpha-D-glucose 1-phosphate(2-) | intracellular | 2.7.7.24, 2.7.7.33 | rfbA [RHOM_12370] or MetaCyc_GHYQ_2503_MONOMER | -

Subsystem: Polyketide sugar unit biosynthesis